model_glucose_p_ace_ethanol (bioasp/seed2lp): Intracellular demand
Organism: Escherichia coli str. K-12 substr. MG1655
6 reactions.
The model file names no subsystems; reactions are grouped by the subsystem or pathway that their identifiers have in BiGG, VMH, KEGG or MetaCyc, so a group may be only a fragment of its pathway.

Boundary reactions, cytosol, leaves the system: P-Cresol; 5'-deoxyribose; Aminoacetaldehyde; S-Adenosyl-4-methylthio-2-oxobutanoate; (2R,4S)-2-methyl-2,3,3,4-tetrahydroxytetrahydrofuran; Oxamate.